# De Novo Triacylglycerol Biosynthesis TG(19:0/22:0/12:0) (SMP0026161, PW027036)

Organism: Homo sapiens
Category: Metabolic

## Description
A triglyceride (TG, triacylglycerol, TAG, or triacylglyceride) is an ester derived from glycerol and three fatty acids. Triglycerides are the main constituents of body fat in humans and other animals, as well as vegetable fat. They are also present in the blood to enable the bidirectional transference of adipose fat and blood glucose from the liver, and are a major component of human skin oils. (Wikipedia) De novo biosynthesis of triglycerides is also known as the phosphatidic acid pathway, and it is mainly associated with the liver and adipose tissue. All membrane-localized enzymes are coloured dark green in the image. First, dihydroxyacetone phosphate (or glycerone phosphate) from glycolysis is used by the cytosolic enzyme glycerol-3-phosphate dehydrogenase [NAD(+)] to synthesize sn-glycerol 3-phosphate. Second, the mitochondrial outer membrane enzyme glycerol-3-phosphate acyltransferase esterifies an acyl-group to the sn-1 position of sn-glycerol 3-phosphate to form 1-acyl-sn-glycerol 3-phosphate (lysophosphatidic acid or LPA). The next three steps are localized to the endoplasmic reticulum membrane. The enzyme 1-acyl-sn-glycerol-3-phosphate acyltransferase converts LPA into phosphatidic acid (1,2-diacyl-sn-glycerol 3-phosphate) by esterifying an acyl-group to the sn-2 position of the glycerol backbone. Next, magnesium-dependent phosphatidate phosphatase catalyzes the conversion of phosphatidic acid into diacylglycerol. Last, the enzyme diacylglycerol O-acyltransferase synthesizes triacylglycerol from diacylglycerol and a fatty acyl-CoA.

## Proteins
Glycerol-3-phosphate acyltransferase 1, mitochondrial (GPAM, Q9HCL2); Glycerol-3-phosphate dehydrogenase [NAD(+)], cytoplasmic (GPD1, P21695); 1-acyl-sn-glycerol-3-phosphate acyltransferase alpha (AGPAT1, Q99943); Diacylglycerol O-acyltransferase 1 (DGAT1, O75907); Phosphatidate phosphatase LPIN1 (LPIN1, Q14693)

## Metabolites
Coenzyme A; DG(19:0/22:0/0:0); Dihydroxyacetone phosphate; Docosanoyl-CoA; Glycerol 3-phosphate; Hydrogen Ion; LPA(19:0/0:0); Lauroyl-CoA; NAD; NADH; Nonadecanoyl-CoA; PA(19:0/22:0); Phosphate; TG(19:0/22:0/12:0); Water

## Reactions
1. NADH + Dihydroxyacetone phosphate + Hydrogen Ion => NAD + Glycerol 3-phosphate; catalysed by Glycerol-3-phosphate dehydrogenase [NAD(+)], cytoplasmic (GPD1)
2. Nonadecanoyl-CoA + Glycerol 3-phosphate => Coenzyme A + LPA(19:0/0:0); catalysed by Glycerol-3-phosphate acyltransferase 1, mitochondrial (GPAM)
3. Docosanoyl-CoA + LPA(19:0/0:0) => Coenzyme A + PA(19:0/22:0); catalysed by 1-acyl-sn-glycerol-3-phosphate acyltransferase alpha (AGPAT1)
4. PA(19:0/22:0) + Water => Phosphate + DG(19:0/22:0/0:0); catalysed by Phosphatidate phosphatase LPIN1 (LPIN1)
5. Lauroyl-CoA + DG(19:0/22:0/0:0) => Coenzyme A + TG(19:0/22:0/12:0); catalysed by Diacylglycerol O-acyltransferase 1 (DGAT1)

## Linked pathways
Glycolysis via Dihydroxyacetone phosphate

## References
PMID 18238778, PMID 21873652, PMID 16214399, PMID 8944226, PMID 24549054, PMID 7772607, PMID 14702039, PMID 17974005